Organism: Homo sapiens
Category: Metabolic

Summary
A triglyceride (TG, triacylglycerol, TAG, or triacylglyceride) is an ester derived from glycerol and three fatty acids. Triglycerides are the main constituents of body fat in humans and other animals, as well as vegetable fat. They are also present in the blood to enable the bidirectional transference of adipose fat and blood glucose from the liver, and are a major component of human skin oils. (Wikipedia) De novo biosynthesis of triglycerides is also known as the phosphatidic acid pathway, and it is mainly associated with the liver and adipose tissue. All membrane-localized enzymes are coloured dark green in the image. First, dihydroxyacetone phosphate (or glycerone phosphate) from glycolysis is used by the cytosolic enzyme glycerol-3-phosphate dehydrogenase [NAD(+)] to synthesize sn-glycerol 3-phosphate. Second, the mitochondrial outer membrane enzyme glycerol-3-phosphate acyltransferase esterifies an acyl-group to the sn-1 position of sn-glycerol 3-phosphate to form 1-acyl-sn-glycerol 3-phosphate (lysophosphatidic acid or LPA). The next three steps are localized to the endoplasmic reticulum membrane. The enzyme 1-acyl-sn-glycerol-3-phosphate acyltransferase converts LPA into phosphatidic acid (1,2-diacyl-sn-glycerol 3-phosphate) by esterifying an acyl-group to the sn-2 position of the glycerol backbone. Next, magnesium-dependent phosphatidate phosphatase catalyzes the conversion of phosphatidic acid into diacylglycerol. Last, the enzyme diacylglycerol O-acyltransferase synthesizes triacylglycerol from diacylglycerol and a fatty acyl-CoA.

Proteins
Glycerol-3-phosphate acyltransferase 1, mitochondrial (GPAM, Q9HCL2); Glycerol-3-phosphate dehydrogenase [NAD(+)], cytoplasmic (GPD1, P21695); 1-acyl-sn-glycerol-3-phosphate acyltransferase alpha (AGPAT1, Q99943); Diacylglycerol O-acyltransferase 1 (DGAT1, O75907); Phosphatidate phosphatase LPIN1 (LPIN1, Q14693)

Metabolites
Coenzyme A; DG(22:1(13Z)/18:1(11Z)/0:0); Dihydroxyacetone phosphate; Eicosatetraenoyl-CoA; Erucoyl-CoA; Glycerol 3-phosphate; Hydrogen Ion; LPA(22:1(13Z)/0:0); NAD; NADH; PA(22:1(13Z)/18:1(11Z)); Phosphate; TG(22:1(13Z)/18:1(11Z)/20:4(8Z,11Z,14Z,17Z)); Water; cis-Vaccenoyl-CoA

Reactions and transport
1. NADH + Dihydroxyacetone phosphate + Hydrogen Ion => NAD + Glycerol 3-phosphate; enzyme: Glycerol-3-phosphate dehydrogenase [NAD(+)], cytoplasmic (GPD1)
2. Glycerol 3-phosphate + Erucoyl-CoA => Coenzyme A + LPA(22:1(13Z)/0:0); enzyme: Glycerol-3-phosphate acyltransferase 1, mitochondrial (GPAM)
3. LPA(22:1(13Z)/0:0) + cis-Vaccenoyl-CoA => Coenzyme A + PA(22:1(13Z)/18:1(11Z)); enzyme: 1-acyl-sn-glycerol-3-phosphate acyltransferase alpha (AGPAT1)
4. Water + PA(22:1(13Z)/18:1(11Z)) => DG(22:1(13Z)/18:1(11Z)/0:0) + Phosphate; enzyme: Phosphatidate phosphatase LPIN1 (LPIN1)
5. DG(22:1(13Z)/18:1(11Z)/0:0) + Eicosatetraenoyl-CoA => Coenzyme A + TG(22:1(13Z)/18:1(11Z)/20:4(8Z,11Z,14Z,17Z)); enzyme: Diacylglycerol O-acyltransferase 1 (DGAT1)

Linked pathways
Glycolysis via Dihydroxyacetone phosphate

References
PMID 18238778, PMID 21873652, PMID 16214399, PMID 8944226, PMID 24549054, PMID 7772607, PMID 14702039, PMID 17974005

Pathway: De Novo Triacylglycerol Biosynthesis TG(22:1(13Z)/18:1(11Z)/20:4(8Z,11Z,14Z,17Z)) (SMP0023535, PW024410)